# Metabolic pathways - Bacillus cereus F837/76 (part 4 of 8)
KEGG pathway bcf01100
Organism: Bacillus cereus F837/76 (Prokaryotes > Bacteria > Bacilli > Bacillus)
Genes are placed on KEGG's reference pathway by orthology. The organism may not use every step.

[C10-C20 isoprenoid biosynthesis, bacteria (module M00364, complete in this genome)]
Step 1: Dimethylallyl diphosphate + Isopentenyl diphosphate <=> Geranyl diphosphate. Dimethylallyl diphosphate + Isopentenyl diphosphate <=> Diphosphate + Geranyl diphosphate (R01658, EC 2.5.1.1). Catalysed by geranylgeranyl diphosphate synthase, type II: bcf_20765.
Step 2: Geranyl diphosphate + Isopentenyl diphosphate <=> trans,trans-Farnesyl diphosphate. Geranyl diphosphate + Isopentenyl diphosphate <=> Diphosphate + trans,trans-Farnesyl diphosphate (R02003, EC 2.5.1.10). Catalysed by geranylgeranyl diphosphate synthase, type II: bcf_20765.
Step 3: trans,trans-Farnesyl diphosphate + Isopentenyl diphosphate <=> Geranylgeranyl diphosphate. trans,trans-Farnesyl diphosphate + Isopentenyl diphosphate <=> Diphosphate + Geranylgeranyl diphosphate (R02061, EC 2.5.1.29). Catalysed by geranylgeranyl diphosphate synthase, type II: bcf_20765.

[Proline biosynthesis, glutamate => proline (module M00015, complete in this genome)]
Step 1: L-Glutamate <=> L-Glutamyl 5-phosphate. ATP + L-Glutamate <=> ADP + L-Glutamyl 5-phosphate (R00239, EC 2.7.2.11). Catalysed by glutamate 5-kinase: bcf_14605.
Step 2: L-Glutamyl 5-phosphate <=> L-Glutamate 5-semialdehyde. L-Glutamate 5-semialdehyde + Orthophosphate + NADP+ <=> L-Glutamyl 5-phosphate + NADPH + H+ (R03313, EC 1.2.1.41). Catalysed by glutamate-5-semialdehyde dehydrogenase: bcf_14600.
Step 3: L-Glutamate 5-semialdehyde <=> (S)-1-Pyrroline-5-carboxylate. L-Glutamate 5-semialdehyde <=> (S)-1-Pyrroline-5-carboxylate + H2O (R03314). Non-enzymatic.
Step 4: (S)-1-Pyrroline-5-carboxylate <=> L-Proline. Reaction R01251 (bcf_01170, bcf_14610, bcf_15325, bcf_20580), as in step 3 of module M00972.

[Pyruvate oxidation, pyruvate => acetyl-CoA (module M00307, complete in this genome)]
Step 1: Pyruvate + Thiamin diphosphate => 2-(alpha-Hydroxyethyl)thiamine diphosphate. Pyruvate + Thiamin diphosphate <=> 2-(alpha-Hydroxyethyl)thiamine diphosphate + CO2 (R00014, EC 1.2.4.1, 2.2.1.6). Catalysed by pyruvate dehydrogenase E1 component subunit alpha: bcf_19735; pyruvate dehydrogenase E1 component subunit beta: bcf_19730; acetolactate synthase I/II/III large subunit: bcf_04480, bcf_07075, bcf_09060; acetolactate synthase I/III small subunit: bcf_07080, bcf_09065.
Step 2: 2-(alpha-Hydroxyethyl)thiamine diphosphate + Enzyme N6-(lipoyl)lysine <=> [Dihydrolipoyllysine-residue acetyltransferase] S-acetyldihydrolipoyllysine + Thiamin diphosphate (R03270, EC 1.2.4.1). Catalysed by pyruvate dehydrogenase E1 component subunit alpha: bcf_19735; pyruvate dehydrogenase E1 component subunit beta: bcf_19730.
Step 3: [Dihydrolipoyllysine-residue acetyltransferase] S-acetyldihydrolipoyllysine => Acetyl-CoA + Enzyme N6-(dihydrolipoyl)lysine. Acetyl-CoA + Enzyme N6-(dihydrolipoyl)lysine <=> CoA + [Dihydrolipoyllysine-residue acetyltransferase] S-acetyldihydrolipoyllysine (R02569, EC 2.3.1.12). Catalysed by pyruvate dehydrogenase E2 component (dihydrolipoyllysine-residue acetyltransferase): bcf_13575, bcf_19725.
- Alternative to steps 1-3: Pyruvate <=> Acetyl-CoA. Pyruvate + CoA + NAD+ <=> Acetyl-CoA + CO2 + NADH + H+ (R00209, EC 1.2.1.104). Catalysed by pyruvate dehydrogenase E1 component subunit alpha: bcf_19735; pyruvate dehydrogenase E1 component subunit beta: bcf_19730; dihydrolipoyl dehydrogenase: bcf_13570, bcf_19720, bcf_20690; pyruvate dehydrogenase E2 component (dihydrolipoyllysine-residue acetyltransferase): bcf_13575, bcf_19725. Alternatively: 2 Reduced ferredoxin + Acetyl-CoA + CO2 + 2 H+ <=> 2 Oxidized ferredoxin + Pyruvate + CoA (R01196, EC 1.2.7.11). Catalysed by 2-oxoglutarate/2-oxoacid ferredoxin oxidoreductase subunit alpha: bcf_18725; 2-oxoglutarate/2-oxoacid ferredoxin oxidoreductase subunit beta: bcf_18720.
Step 4: Enzyme N6-(dihydrolipoyl)lysine <=> Enzyme N6-(lipoyl)lysine. Reaction R07618 (bcf_13570, bcf_19720, bcf_20690), as in step 6 of module M00009.

[Phosphatidylethanolamine (PE) biosynthesis, PA => PS => PE (module M00093, complete in this genome)]
Step 1: Phosphatidate <=> CDP-diacylglycerol. CTP + Phosphatidate <=> Diphosphate + CDP-diacylglycerol (R01799, EC 2.7.7.41). Catalysed by phosphatidate cytidylyltransferase: bcf_18980.
Step 2: CDP-diacylglycerol <=> Phosphatidylserine. CDP-diacylglycerol + L-Serine <=> CMP + Phosphatidylserine (R01800, EC 2.7.8.8). Catalysed by CDP-diacylglycerol---serine O-phosphatidyltransferase: bcf_04840, bcf_07170.
Step 3: Phosphatidylserine <=> Phosphatidylethanolamine. Phosphatidylserine <=> Phosphatidylethanolamine + CO2 (R02055, EC 4.1.1.65). Catalysed by phosphatidylserine decarboxylase: bcf_21575.

[Arginine biosynthesis, ornithine => arginine (module M00844, complete in this genome)]
Step 1: Carbamoyl phosphate + L-Ornithine <=> L-Citrulline. Carbamoyl phosphate + L-Ornithine <=> Orthophosphate + L-Citrulline (R01398, EC 2.1.3.3). Catalysed by ornithine carbamoyltransferase: bcf_20540.
Step 2: L-Citrulline + L-Aspartate <=> N-(L-Arginino)succinate. ATP + L-Citrulline + L-Aspartate <=> AMP + Diphosphate + N-(L-Arginino)succinate (R01954, EC 6.3.4.5). Catalysed by argininosuccinate synthase: bcf_23220.
Step 3: N-(L-Arginino)succinate <=> L-Arginine + Fumarate. N-(L-Arginino)succinate <=> Fumarate + L-Arginine (R01086, EC 4.3.2.1). Catalysed by argininosuccinate lyase: bcf_17590, bcf_23215.

[Kanosamine biosynthesis, glucose-6P => kanosamine (module M00877, complete in this genome)]
Step 1: D-Glucose 6-phosphate <=> 3-Dehydro-D-glucose 6-phosphate. D-Glucose 6-phosphate + NAD+ <=> 3-Dehydro-D-glucose 6-phosphate + NADH + H+ (R10519, EC 1.1.1.361). Catalysed by glucose-6-phosphate 3-dehydrogenase: bcf_16040.
Step 2: 3-Dehydro-D-glucose 6-phosphate <=> Kanosamine 6-phosphate. Kanosamine 6-phosphate + 2-Oxoglutarate <=> 3-Dehydro-D-glucose 6-phosphate + L-Glutamate (R10698, EC 2.6.1.104). Catalysed by 3-dehydro-glucose-6-phosphate---glutamate transaminase: bcf_16050.
Step 3: Kanosamine 6-phosphate <=> Kanosamine. Kanosamine 6-phosphate + H2O <=> Kanosamine + Orthophosphate (R10547, EC 3.1.3.92). Catalysed by kanosamine-6-phosphate phosphatase: bcf_16045.

[Lipoic acid biosynthesis, animals and bacteria, octanoyl-ACP => dihydrolipoyl-H => dihydrolipoyl-E2 (module M00883, complete in this genome)]
Step 1: Octanoyl-[acp] <=> [Glycine cleavage system H]-N6-octanoyl-L-lysine. Octanoyl-[acp] + Glycine cleavage system H <=> [Glycine cleavage system H]-N6-octanoyl-L-lysine + Acyl-carrier protein (R12428, EC 2.3.1.181). Catalysed by lipoyl(octanoyl) transferase: bcf_20925.
Step 2: [Glycine cleavage system H]-N6-octanoyl-L-lysine <=> Dihydrolipoylprotein. [Glycine cleavage system H]-N6-octanoyl-L-lysine + [Fe-S] cluster scaffold protein carrying a [4Fe-4S]2+ cluster + 2 S-Adenosyl-L-methionine + 2 Reduced [2Fe-2S] ferredoxin + 8 H+ <=> Dihydrolipoylprotein + [Fe-S] cluster scaffold protein + 2 Hydrogen sulfide + 4 Fe2+ + 2 L-Methionine + 2 5'-Deoxyadenosine + 2 Oxidized [2Fe-2S] ferredoxin (R12424, EC 2.8.1.8). Catalysed by lipoyl synthase: bcf_24905.
Step 3: Dihydrolipoylprotein <=> Enzyme N6-(dihydrolipoyl)lysine. Dihydrolipoylprotein + Lipoyl-carrier protein E2 <=> Glycine cleavage system H + Enzyme N6-(dihydrolipoyl)lysine (R12432, EC 2.3.1.204). Catalysed by lipoyl-[GcvH]:protein N-lipoyltransferase: bcf_27045.

[GDP-Man biosynthesis, Fru-6P => GDP-Man (module M01000, complete in this genome)]
Step 1: D-Fructose 6-phosphate <=> D-Mannose 6-phosphate. D-Mannose 6-phosphate <=> D-Fructose 6-phosphate (R00772, EC 5.3.1.8). Catalysed by mannose-6-phosphate isomerase: bcf_26370, bcf_26400.
Step 2: D-Mannose 6-phosphate <=> D-Mannose 1-phosphate (R01818, EC 5.4.2.8). Catalysed by mannose-1-phosphate guanylyltransferase / phosphomannomutase: bcf_21215.
Step 3: D-Mannose 1-phosphate <=> GDP-mannose. GTP + D-Mannose 1-phosphate <=> Diphosphate + GDP-mannose (R00885, EC 2.7.7.13). Catalysed by mannose-1-phosphate guanylyltransferase: bcf_26405; mannose-1-phosphate guanylyltransferase / phosphomannomutase: bcf_21215.

[Cysteine biosynthesis, serine => cysteine (module M00021, complete in this genome)]
Step 1: L-Serine <=> O-Acetyl-L-serine. L-Serine + Acetyl-CoA <=> O-Acetyl-L-serine + CoA (R00586, EC 2.3.1.30). Catalysed by serine O-acetyltransferase: bcf_00565.
Step 2: O-Acetyl-L-serine + Hydrogen sulfide <=> L-Cysteine. O-Acetyl-L-serine + Hydrogen sulfide <=> L-Cysteine + Acetate (R00897, EC 2.5.1.47). Catalysed by cysteine synthase: bcf_00390, bcf_08975.

[GABA biosynthesis, eukaryotes, putrescine => GABA (module M00135, complete in this genome)]
Step 1: Putrescine <=> N-Acetylputrescine. Reaction R01156. No gene is listed for this step.
Step 2: N-Acetylputrescine <=> N4-Acetylaminobutanal. N-Acetylputrescine + H2O + Oxygen <=> N4-Acetylaminobutanal + Ammonia + Hydrogen peroxide (R04025, EC 1.4.3.4). Catalysed by monoamine oxidase: bcf_09475, bcf_09935.
Step 3: N4-Acetylaminobutanal <=> 4-Acetamidobutanoate. N4-Acetylaminobutanal + NAD+ + H2O <=> 4-Acetamidobutanoate + NADH + H+ (R05050, EC 1.2.1.3). Catalysed by aldehyde dehydrogenase (NAD+): bcf_06510, bcf_13855, bcf_17615.
Step 4: 4-Acetamidobutanoate <=> 4-Aminobutanoate. Reaction R01987. No gene is listed for this step.

[Phosphate acetyltransferase-acetate kinase pathway, acetyl-CoA => acetate (module M00579, complete in this genome)]
Step 1: Acetyl-CoA <=> Acetyl phosphate. Acetyl-CoA + Orthophosphate <=> CoA + Acetyl phosphate (R00230, EC 2.3.1.8). Catalysed by phosphate acetyltransferase: bcf_27050.
Step 2: Acetyl phosphate <=> Acetate. ATP + Acetate <=> ADP + Acetyl phosphate (R00315, EC 2.7.2.1). Catalysed by acetate kinase: bcf_23265.

[beta-Oxidation (module M00087, partly present)]
Step 1: Palmitoyl-CoA <=> trans-Hexadec-2-enoyl-CoA. Reaction R01279. No gene is listed for this step.
Step 2: trans-Hexadec-2-enoyl-CoA <=> (S)-3-Hydroxyhexadecanoyl-CoA. (S)-3-Hydroxyhexadecanoyl-CoA <=> trans-Hexadec-2-enoyl-CoA + H2O (R04738, EC 4.2.1.17). Catalysed by enoyl-CoA hydratase: bcf_22640.
Step 3: (S)-3-Hydroxyhexadecanoyl-CoA <=> 3-Oxopalmitoyl-CoA. (S)-3-Hydroxyhexadecanoyl-CoA + NAD+ <=> 3-Oxopalmitoyl-CoA + NADH + H+ (R04737, EC 1.1.1.35). Catalysed by 3-hydroxyacyl-CoA dehydrogenase: bcf_25130.
Step 4: 3-Oxopalmitoyl-CoA <=> Tetradecanoyl-CoA + Acetyl-CoA. Tetradecanoyl-CoA + Acetyl-CoA <=> CoA + 3-Oxopalmitoyl-CoA (R03991, EC 2.3.1.16). Catalysed by acetyl-CoA acyltransferase: bcf_25125.
Step 5: Tetradecanoyl-CoA <=> trans-Tetradec-2-enoyl-CoA. Reaction R03990. No gene is listed for this step.
Step 6: trans-Tetradec-2-enoyl-CoA <=> (S)-3-Hydroxytetradecanoyl-CoA. (S)-3-Hydroxytetradecanoyl-CoA <=> trans-Tetradec-2-enoyl-CoA + H2O (R04740, EC 4.2.1.17). Catalysed by enoyl-CoA hydratase: bcf_22640.
Step 7: (S)-3-Hydroxytetradecanoyl-CoA <=> 3-Oxotetradecanoyl-CoA. (S)-3-Hydroxytetradecanoyl-CoA + NAD+ <=> 3-Oxotetradecanoyl-CoA + NADH (R04739, EC 1.1.1.35). Catalysed by 3-hydroxyacyl-CoA dehydrogenase: bcf_25130.
Step 8: 3-Oxotetradecanoyl-CoA <=> Lauroyl-CoA + Acetyl-CoA. Lauroyl-CoA + Acetyl-CoA <=> CoA + 3-Oxotetradecanoyl-CoA (R03858, EC 2.3.1.16). Catalysed by acetyl-CoA acyltransferase: bcf_25125.
Step 9: Lauroyl-CoA <=> 2-trans-Dodecenoyl-CoA. Reaction R03857. No gene is listed for this step.
Step 10: 2-trans-Dodecenoyl-CoA <=> (S)-3-Hydroxydodecanoyl-CoA. (S)-3-Hydroxydodecanoyl-CoA <=> 2-trans-Dodecenoyl-CoA + H2O (R04170, EC 4.2.1.17). Catalysed by enoyl-CoA hydratase: bcf_22640.
Step 11: (S)-3-Hydroxydodecanoyl-CoA <=> 3-Oxododecanoyl-CoA. (S)-3-Hydroxydodecanoyl-CoA + NAD+ <=> 3-Oxododecanoyl-CoA + NADH + H+ (R04741, EC 1.1.1.35). Catalysed by 3-hydroxyacyl-CoA dehydrogenase: bcf_25130.
Step 12: 3-Oxododecanoyl-CoA <=> Decanoyl-CoA + Acetyl-CoA. Decanoyl-CoA + Acetyl-CoA <=> CoA + 3-Oxododecanoyl-CoA (R04742, EC 2.3.1.16). Catalysed by acetyl-CoA acyltransferase: bcf_25125.
Step 13: Decanoyl-CoA <=> trans-Dec-2-enoyl-CoA. Reaction R04754. No gene is listed for this step.
Step 14: trans-Dec-2-enoyl-CoA <=> (S)-Hydroxydecanoyl-CoA. (S)-Hydroxydecanoyl-CoA <=> trans-Dec-2-enoyl-CoA + H2O (R04744, EC 4.2.1.17). Catalysed by enoyl-CoA hydratase: bcf_22640.
Step 15: (S)-Hydroxydecanoyl-CoA <=> 3-Oxodecanoyl-CoA. (S)-Hydroxydecanoyl-CoA + NAD+ <=> 3-Oxodecanoyl-CoA + NADH + H+ (R04743, EC 1.1.1.35). Catalysed by 3-hydroxyacyl-CoA dehydrogenase: bcf_25130.
Step 16: 3-Oxodecanoyl-CoA <=> Octanoyl-CoA + Acetyl-CoA. Octanoyl-CoA + Acetyl-CoA <=> CoA + 3-Oxodecanoyl-CoA (R03778, EC 2.3.1.16). Catalysed by acetyl-CoA acyltransferase: bcf_25125.
Step 17: Octanoyl-CoA <=> trans-Oct-2-enoyl-CoA. Reaction R03777. No gene is listed for this step.
Step 18: trans-Oct-2-enoyl-CoA <=> (S)-3-Hydroxyoctanoyl-CoA. (S)-3-Hydroxyoctanoyl-CoA <=> trans-Oct-2-enoyl-CoA + H2O (R04746, EC 4.2.1.17). Catalysed by enoyl-CoA hydratase: bcf_22640.
Step 19: (S)-3-Hydroxyoctanoyl-CoA <=> 3-Oxooctanoyl-CoA. (S)-3-Hydroxyoctanoyl-CoA + NAD+ <=> 3-Oxooctanoyl-CoA + NADH + H+ (R04745, EC 1.1.1.35). Catalysed by 3-hydroxyacyl-CoA dehydrogenase: bcf_25130.
Step 20: 3-Oxooctanoyl-CoA <=> Hexanoyl-CoA + Acetyl-CoA. Hexanoyl-CoA + Acetyl-CoA <=> CoA + 3-Oxooctanoyl-CoA (R04747, EC 2.3.1.16). Catalysed by acetyl-CoA acyltransferase: bcf_25125.
Step 21: Hexanoyl-CoA <=> trans-Hex-2-enoyl-CoA. Hexanoyl-CoA + FAD <=> trans-Hex-2-enoyl-CoA + FADH2 (R04751, EC 1.3.8.1). Catalysed by butyryl-CoA dehydrogenase: bcf_26815.
Step 22: trans-Hex-2-enoyl-CoA <=> (S)-Hydroxyhexanoyl-CoA. Reaction R04749. No gene is listed for this step.
Step 23: (S)-Hydroxyhexanoyl-CoA <=> 3-Oxohexanoyl-CoA. (S)-Hydroxyhexanoyl-CoA + NAD+ <=> 3-Oxohexanoyl-CoA + NADH + H+ (R04748, EC 1.1.1.35). Catalysed by 3-hydroxyacyl-CoA dehydrogenase: bcf_25130.
Step 24: 3-Oxohexanoyl-CoA <=> Butanoyl-CoA + Acetyl-CoA. Acetyl-CoA + Butanoyl-CoA <=> CoA + 3-Oxohexanoyl-CoA (R01177, EC 2.3.1.16, 2.3.1.9). Catalysed by acetyl-CoA C-acetyltransferase: bcf_17995, bcf_20010, bcf_26830; acetyl-CoA acyltransferase: bcf_25125.
Step 25: Butanoyl-CoA <=> Crotonoyl-CoA. Butanoyl-CoA + FAD <=> FADH2 + Crotonoyl-CoA (R01175, EC 1.3.8.1). Catalysed by butyryl-CoA dehydrogenase: bcf_26815.
Step 26: Crotonoyl-CoA <=> (S)-3-Hydroxybutanoyl-CoA. (S)-3-Hydroxybutanoyl-CoA <=> Crotonoyl-CoA + H2O (R03026, EC 4.2.1.150, 4.2.1.17). Catalysed by short-chain-enoyl-CoA hydratase: bcf_12770, bcf_14485, bcf_17380; enoyl-CoA hydratase: bcf_22640.
Step 27: (S)-3-Hydroxybutanoyl-CoA <=> Acetoacetyl-CoA. (S)-3-Hydroxybutanoyl-CoA + NAD+ <=> Acetoacetyl-CoA + NADH + H+ (R01975, EC 1.1.1.35). Catalysed by 3-hydroxyacyl-CoA dehydrogenase: bcf_25130.
Step 28: Acetoacetyl-CoA <=> Acetyl-CoA. 2 Acetyl-CoA <=> CoA + Acetoacetyl-CoA (R00238, EC 2.3.1.16, 2.3.1.9). Catalysed by acetyl-CoA C-acetyltransferase: bcf_17995, bcf_20010, bcf_26830; acetyl-CoA acyltransferase: bcf_25125.

[Heme biosynthesis, plants and bacteria, glutamate => heme (module M00121, partly present)]
Step 1: L-Glutamate <=> L-Glutamyl-tRNA(Glu). tRNA(Glu) + L-Glutamate + ATP <=> L-Glutamyl-tRNA(Glu) + Diphosphate + AMP (R05578, EC 6.1.1.24). Catalysed by nondiscriminating glutamyl-tRNA synthetase: bcf_00560.
Step 2: L-Glutamyl-tRNA(Glu) <=> (S)-4-Amino-5-oxopentanoate. Reaction R04109 (bcf_22340), as in step 1 of module M00926.
Step 3: (S)-4-Amino-5-oxopentanoate <=> 5-Aminolevulinate. Reaction R02272 (bcf_02600, bcf_22315), as in step 2 of module M00926.
Step 4: 5-Aminolevulinate <=> Porphobilinogen. Reaction R00036 (bcf_22320), as in step 3 of module M00926.
Step 5: Porphobilinogen <=> Hydroxymethylbilane. Reaction R00084 (bcf_22330), as in step 4 of module M00926.
Step 6: Hydroxymethylbilane <=> Uroporphyrinogen III. Reaction R03165 (bcf_22325, bcf_10580), as in step 5 of module M00926.
Step 7: Uroporphyrinogen III <=> Coproporphyrinogen III. Reaction R03197 (bcf_05410), as in step 6 of module M00926.
Step 8: Coproporphyrinogen III <=> Protoporphyrinogen IX. Coproporphyrinogen III + 2 S-Adenosyl-L-methionine <=> Protoporphyrinogen IX + 2 CO2 + 2 L-Methionine + 2 5'-Deoxyadenosine (R06895, EC 1.3.98.3). Catalysed by oxygen-independent coproporphyrinogen III oxidase: bcf_04505, bcf_21465.
Step 9: Protoporphyrinogen IX <=> Protoporphyrin. Protoporphyrinogen IX + 3 Oxygen <=> Protoporphyrin + 3 Hydrogen peroxide (R03222, EC 1.3.3.4). Catalysed by protoporphyrinogen/coproporphyrinogen III oxidase: bcf_05420, bcf_12035.
Step 10: Protoporphyrin <=> Heme. Protoporphyrin + Fe2+ <=> Heme + 2 H+ (R00310, EC 4.98.1.1). Catalysed by protoporphyrin/coproporphyrin ferrochelatase: bcf_05415, bcf_05795.

[Lysine biosynthesis, succinyl-DAP pathway, aspartate => lysine (module M00016, partly present)]
Step 1: L-Aspartate <=> 4-Phospho-L-aspartate. Reaction R00480 (bcf_08880, bcf_18860), as in step 1 of module M00525.
Step 2: 4-Phospho-L-aspartate <=> L-Aspartate 4-semialdehyde. Reaction R02291 (bcf_12090, bcf_18865), as in step 2 of module M00525.
Step 3: L-Aspartate 4-semialdehyde <=> (2S,4S)-4-Hydroxy-2,3,4,5-tetrahydrodipicolinate. Reaction R10147 (bcf_13860, bcf_18855), as in step 3 of module M00525.
Step 4: (2S,4S)-4-Hydroxy-2,3,4,5-tetrahydrodipicolinate <=> 2,3,4,5-Tetrahydrodipicolinate. Reaction R04198 (bcf_07755), as in step 4 of module M00525. Alternatively: Reaction R04199 (bcf_07755), as in step 4 of module M00525.
Step 5: 2,3,4,5-Tetrahydrodipicolinate <=> N-Succinyl-2-L-amino-6-oxoheptanedioate. Reaction R04365. No gene is listed for this step.
Step 6: N-Succinyl-2-L-amino-6-oxoheptanedioate <=> N-Succinyl-LL-2,6-diaminoheptanedioate. N-Succinyl-LL-2,6-diaminoheptanedioate + 2-Oxoglutarate <=> N-Succinyl-2-L-amino-6-oxoheptanedioate + L-Glutamate (R04475, EC 2.6.1.17). Catalysed by acetylornithine/N-succinyldiaminopimelate aminotransferase: bcf_14770, bcf_20545.
Step 7: N-Succinyl-LL-2,6-diaminoheptanedioate <=> LL-2,6-Diaminoheptanedioate. N-Succinyl-LL-2,6-diaminoheptanedioate + H2O <=> Succinate + LL-2,6-Diaminoheptanedioate (R02734, EC 3.5.1.18). Catalysed by succinyl-diaminopimelate desuccinylase: bcf_23600.
Step 8: LL-2,6-Diaminoheptanedioate <=> meso-2,6-Diaminoheptanedioate. Reaction R02735 (bcf_24740), as in step 8 of module M00525.
Step 9: meso-2,6-Diaminoheptanedioate <=> L-Lysine. Reaction R00451 (bcf_07185), as in step 9 of module M00525.

[Thiamine biosynthesis, prokaryotes, AIR (+ DXP/glycine) => TMP/TPP (module M00895, partly present)]
Step 1: Sulfur-carrier protein <=> Adenylyl-[sulfur-carrier protein]. Sulfur-carrier protein + ATP <=> Adenylyl-[sulfur-carrier protein] + Diphosphate (R07459, EC 2.7.7.73). Catalysed by sulfur carrier protein ThiS adenylyltransferase: bcf_03865.
Step 2: Adenylyl-[sulfur-carrier protein] <=> Thiocarboxy-[sulfur-carrier protein]. [Enzyme]-S-sulfanylcysteine + Adenylyl-[sulfur-carrier protein] + Reduced acceptor <=> AMP + Thiocarboxy-[sulfur-carrier protein] + [Enzyme]-cysteine + Acceptor (R07461, EC 2.8.1.4). Catalysed by tRNA uracil 4-sulfurtransferase: bcf_23315.
Step 3: New starting compound: Glycine <=> Iminoglycine. Glycine + Oxygen <=> Iminoglycine + Hydrogen peroxide (R07463, EC 1.4.3.19). Catalysed by glycine oxidase: bcf_03850.
Step 4: 1-Deoxy-D-xylulose 5-phosphate + Iminoglycine + Thiocarboxy-[sulfur-carrier protein] <=> 2-[(2R,5Z)-2-Carboxy-4-methylthiazol-5(2H)-ylidene]ethyl phosphate. 1-Deoxy-D-xylulose 5-phosphate + Iminoglycine + Thiocarboxy-[sulfur-carrier protein] <=> 2-[(2R,5Z)-2-Carboxy-4-methylthiazol-5(2H)-ylidene]ethyl phosphate + Sulfur-carrier protein + 2 H2O (R10247, EC 2.8.1.10). Catalysed by thiazole synthase: bcf_03860.
Step 5: 2-[(2R,5Z)-2-Carboxy-4-methylthiazol-5(2H)-ylidene]ethyl phosphate <=> 2-(2-Carboxy-4-methylthiazol-5-yl)ethyl phosphate (R09977, EC 5.3.99.10). Catalysed by thiazole tautomerase (transcriptional regulator TenI): bcf_03845.
Step 6: New starting compound: Aminoimidazole ribotide <=> 4-Amino-2-methyl-5-(phosphooxymethyl)pyrimidine. Aminoimidazole ribotide + S-Adenosyl-L-methionine <=> 4-Amino-2-methyl-5-(phosphooxymethyl)pyrimidine + 5'-Deoxyadenosine + L-Methionine + Formate + CO (R03472, EC 4.1.99.17). Catalysed by phosphomethylpyrimidine synthase: bcf_26180.
Step 7: 4-Amino-2-methyl-5-(phosphooxymethyl)pyrimidine <=> 4-Amino-5-hydroxymethyl-2-methylpyrimidine diphosphate. Reaction R04509 (bcf_03870), as in step 3 of module M00899.
Step 8: 4-Amino-5-hydroxymethyl-2-methylpyrimidine diphosphate + 2-(2-Carboxy-4-methylthiazol-5-yl)ethyl phosphate <=> Thiamin monophosphate. 4-Amino-5-hydroxymethyl-2-methylpyrimidine diphosphate + 2-(2-Carboxy-4-methylthiazol-5-yl)ethyl phosphate <=> Thiamin monophosphate + Diphosphate + CO2 (R10712, EC 2.5.1.3). Catalysed by thiamine-phosphate pyrophosphorylase: bcf_02130.
Step 9: Thiamin monophosphate <=> Thiamin diphosphate. Reaction R00617. No gene is listed for this step.

[NAD biosynthesis, tryptophan => quinolinate => NAD (module M00912, partly present)]
Step 1: L-Tryptophan <=> L-Formylkynurenine. L-Tryptophan + Oxygen <=> L-Formylkynurenine (R00678, EC 1.13.11.11). Catalysed by tryptophan 2,3-dioxygenase: bcf_13470.
Step 2: L-Formylkynurenine <=> L-Kynurenine. L-Formylkynurenine + H2O <=> Formate + L-Kynurenine (R01959, EC 3.5.1.9). Catalysed by arylformamidase: bcf_13475.
Step 3: L-Kynurenine <=> 3-Hydroxy-L-kynurenine. Reaction R01960. No gene is listed for this step.
Step 4: 3-Hydroxy-L-kynurenine <=> 3-Hydroxyanthranilate. 3-Hydroxy-L-kynurenine + H2O <=> 3-Hydroxyanthranilate + L-Alanine (R02668, EC 3.7.1.3). Catalysed by kynureninase: bcf_13480.
Step 5: 3-Hydroxyanthranilate <=> 2-Amino-3-carboxymuconate semialdehyde. 3-Hydroxyanthranilate + Oxygen <=> 2-Amino-3-carboxymuconate semialdehyde (R02665, EC 1.13.11.6). Catalysed by 3-hydroxyanthranilate 3,4-dioxygenase: bcf_10185.
Step 6: 2-Amino-3-carboxymuconate semialdehyde <=> Quinolinate. Quinolinate + H2O <=> 2-Amino-3-carboxymuconate semialdehyde (R04293). Non-enzymatic.
Step 7: Quinolinate <=> Nicotinate D-ribonucleotide. Reaction R03348 (bcf_22035), as in step 3 of module M00115.
Step 8: Nicotinate D-ribonucleotide <=> Deamino-NAD+. Reaction R03005 (bcf_21545), as in step 4 of module M00115.
Step 9: Deamino-NAD+ <=> NAD+. Reaction R00189 (bcf_09835), as in step 5 of module M00115.

[De novo pyrimidine biosynthesis, glutamine (+ PRPP) => UMP (module M00051, partly present)]
Step 1: L-Glutamine <=> Carbamoyl phosphate. 2 ATP + L-Glutamine + HCO3- + H2O <=> 2 ADP + Orthophosphate + L-Glutamate + Carbamoyl phosphate (R00575, EC 6.3.5.5). Catalysed by carbamoyl-phosphate synthase large subunit: bcf_19305; carbamoyl-phosphate synthase small subunit: bcf_19310.
Step 2: Carbamoyl phosphate <=> N-Carbamoyl-L-aspartate. Carbamoyl phosphate + L-Aspartate <=> Orthophosphate + N-Carbamoyl-L-aspartate (R01397, EC 2.1.3.2). Catalysed by aspartate carbamoyltransferase catalytic subunit: bcf_19320.
Step 3: N-Carbamoyl-L-aspartate <=> (S)-Dihydroorotate. (S)-Dihydroorotate + H2O <=> N-Carbamoyl-L-aspartate (R01993, EC 3.5.2.3). Catalysed by dihydroorotase: bcf_19315, bcf_24305.
Step 4: (S)-Dihydroorotate <=> Orotate. (S)-Dihydroorotate + NAD+ <=> Orotate + H+ + NADH (R01869, EC 1.3.1.14). Catalysed by dihydroorotate dehydrogenase electron transfer subunit: bcf_19300; dihydroorotate dehydrogenase (NAD+) catalytic subunit: bcf_19295.
Step 5: Orotate + 5-Phospho-alpha-D-ribose 1-diphosphate <=> Orotidine 5'-phosphate. Orotidine 5'-phosphate + Diphosphate <=> Orotate + 5-Phospho-alpha-D-ribose 1-diphosphate (R01870, EC 2.4.2.10). Catalysed by orotate phosphoribosyltransferase: bcf_19285.
Step 6: Orotidine 5'-phosphate <=> UMP. Orotidine 5'-phosphate <=> UMP + CO2 (R00965, EC 4.1.1.23). Catalysed by orotidine-5'-phosphate decarboxylase: bcf_19290.

[Leucine degradation, leucine => acetoacetate + acetyl-CoA (module M00036, partly present)]
Step 1: L-Leucine <=> 4-Methyl-2-oxopentanoate. L-Leucine + 2-Oxoglutarate <=> 4-Methyl-2-oxopentanoate + L-Glutamate (R01090, EC 2.6.1.42). Catalysed by branched-chain amino acid aminotransferase: bcf_07070, bcf_09055.
Step 2: 4-Methyl-2-oxopentanoate + Enzyme N6-(lipoyl)lysine => [Dihydrolipoyllysine-residue (2-methylpropanoyl)transferase] S-(3-methylbutanoyl)dihydrolipoyllysine. 4-Methyl-2-oxopentanoate + Thiamin diphosphate <=> 3-Methyl-1-hydroxybutyl-ThPP + CO2 (R07601, EC 1.2.4.4). Catalysed by 2-oxoisovalerate dehydrogenase E1 component subunit alpha: bcf_20685; 2-oxoisovalerate dehydrogenase E1 component subunit beta: bcf_20680. Then: 3-Methyl-1-hydroxybutyl-ThPP + Enzyme N6-(lipoyl)lysine <=> [Dihydrolipoyllysine-residue (2-methylpropanoyl)transferase] S-(3-methylbutanoyl)dihydrolipoyllysine + Thiamin diphosphate (R07602, EC 1.2.4.4). Catalysed by 2-oxoisovalerate dehydrogenase E1 component subunit alpha: bcf_20685; 2-oxoisovalerate dehydrogenase E1 component subunit beta: bcf_20680.
Step 3: [Dihydrolipoyllysine-residue (2-methylpropanoyl)transferase] S-(3-methylbutanoyl)dihydrolipoyllysine <=> 3-Methylbutanoyl-CoA + Enzyme N6-(dihydrolipoyl)lysine. 3-Methylbutanoyl-CoA + Enzyme N6-(dihydrolipoyl)lysine <=> CoA + [Dihydrolipoyllysine-residue (2-methylpropanoyl)transferase] S-(3-methylbutanoyl)dihydrolipoyllysine (R04097, EC 2.3.1.168). Catalysed by 2-oxoisovalerate dehydrogenase E2 component (dihydrolipoyl transacylase): bcf_20675.
Step 4: Enzyme N6-(dihydrolipoyl)lysine <=> Enzyme N6-(lipoyl)lysine. Reaction R07618 (bcf_13570, bcf_19720, bcf_20690), as in step 6 of module M00009.
Step 5: From the product of step 3: 3-Methylbutanoyl-CoA <=> 3-Methylcrotonyl-CoA. Reaction R04095. No gene is listed for this step.
Step 6: 3-Methylcrotonyl-CoA <=> 3-Methylglutaconyl-CoA. Reaction R04138. No gene is listed for this step.
Step 7: 3-Methylglutaconyl-CoA <=> (S)-3-Hydroxy-3-methylglutaryl-CoA. Reaction R02085. No gene is listed for this step.
Step 8: (S)-3-Hydroxy-3-methylglutaryl-CoA <=> Acetoacetate. (S)-3-Hydroxy-3-methylglutaryl-CoA <=> Acetyl-CoA + Acetoacetate (R01360, EC 4.1.3.4). Catalysed by hydroxymethylglutaryl-CoA lyase: bcf_12765.

[Tryptophan metabolism, tryptophan => kynurenine => 2-aminomuconate (module M00038, partly present)]
Step 1: L-Tryptophan <=> L-Formylkynurenine. Reaction R00678 (bcf_13470), as in step 1 of module M00912.
Step 2: L-Formylkynurenine <=> L-Kynurenine. Reaction R01959 (bcf_13475), as in step 2 of module M00912.
Step 3: L-Kynurenine <=> 3-Hydroxy-L-kynurenine. Reaction R01960. No gene is listed for this step.
Step 4: 3-Hydroxy-L-kynurenine <=> 3-Hydroxyanthranilate. Reaction R02668 (bcf_13480), as in step 4 of module M00912.
Step 5: 3-Hydroxyanthranilate <=> 2-Amino-3-carboxymuconate semialdehyde. Reaction R02665 (bcf_10185), as in step 5 of module M00912.
Step 6: 2-Amino-3-carboxymuconate semialdehyde <=> 2-Aminomuconate semialdehyde. 2-Amino-3-carboxymuconate semialdehyde <=> 2-Aminomuconate semialdehyde + CO2 (R04323, EC 4.1.1.45). Catalysed by aminocarboxymuconate-semialdehyde decarboxylase: bcf_10190.
Step 7: 2-Aminomuconate semialdehyde <=> 2-Aminomuconate. 2-Aminomuconate semialdehyde + NAD+ + H2O <=> 2-Aminomuconate + H+ + NADH (R03889, EC 1.2.1.32). Catalysed by aminomuconate-semialdehyde/2-hydroxymuconate-6-semialdehyde dehydrogenase: bcf_10200.

[Assimilatory sulfate reduction, sulfate => H2S (module M00176, partly present)]
Step 1: Sulfate <=> Adenylyl sulfate. ATP + Sulfate <=> Diphosphate + Adenylyl sulfate (R00529, EC 2.7.7.4). Catalysed by sulfate adenylyltransferase: bcf_07200.
Step 2: Adenylyl sulfate <=> 3'-Phosphoadenylyl sulfate. ATP + Adenylyl sulfate <=> ADP + 3'-Phosphoadenylyl sulfate (R00509, EC 2.7.1.25). Catalysed by adenylylsulfate kinase: bcf_07205.
Step 3: 3'-Phosphoadenylyl sulfate <=> Sulfite. Thioredoxin + 3'-Phosphoadenylyl sulfate <=> Thioredoxin disulfide + Sulfite + Adenosine 3',5'-bisphosphate (R02021, EC 1.8.4.8). Catalysed by phosphoadenosine phosphosulfate reductase: bcf_07195.
Step 4: Sulfite <=> Hydrogen sulfide. Hydrogen sulfide + 3 NADP+ + 3 H2O <=> Sulfite + 3 NADPH + 3 H+ (R00858, EC 1.8.1.2). Catalysed by sulfite reductase (NADPH) flavoprotein alpha-component: bcf_23865.

[Assimilatory nitrate reduction, nitrate => ammonia (module M00531, partly present)]
Step 1: Nitrate <=> Nitrite. Nitrite + Acceptor + H2O <=> Nitrate + Reduced acceptor (R00798, EC 1.7.99.-). Catalysed by nitrate reductase / nitrite oxidoreductase, alpha subunit: bcf_10505; nitrate reductase / nitrite oxidoreductase, beta subunit: bcf_10510; nitrate reductase gamma subunit: bcf_10520.
Step 2: Nitrite <=> Ammonia. Ammonia + 2 H2O + 6 Oxidized ferredoxin <=> Nitrite + 6 Reduced ferredoxin + 6 H+ (R00790, EC 1.7.7.1). Catalysed by ferredoxin-nitrite reductase: bcf_07210. Alternatively: Ammonia + 3 NAD+ + 2 H2O <=> Nitrite + 3 NADH + 3 H+ (R00787, EC 1.7.1.4). Catalysed by nitrite reductase [NAD(P)H] small subunit: bcf_10585; nitrite reductase [NAD(P)H] large subunit: bcf_10590. Alternatively: Ammonia + 3 NADP+ + 2 H2O <=> Nitrite + 3 NADPH + 3 H+ (R00789, EC 1.7.1.4). Catalysed by nitrite reductase [NAD(P)H] small subunit: bcf_10585; nitrite reductase [NAD(P)H] large subunit: bcf_10590.

[Fatty acid biosynthesis, initiation (module M00082, partly present)]
Step 1: Acetyl-CoA <=> Malonyl-CoA. ATP + Acetyl-CoA + HCO3- <=> ADP + Orthophosphate + Malonyl-CoA (R00742, EC 6.4.1.2). Catalysed by acetyl-CoA carboxylase, biotin carboxylase subunit: bcf_12755, bcf_20795; acetyl-CoA carboxylase carboxyl transferase subunit alpha: bcf_23040; acetyl-CoA carboxylase carboxyl transferase subunit beta: bcf_23045.
Step 2: Malonyl-CoA <=> Malonyl-[acyl-carrier protein]. Malonyl-CoA + Acyl-carrier protein <=> CoA + Malonyl-[acyl-carrier protein] (R01626, EC 2.3.1.39). Catalysed by [acyl-carrier-protein] S-malonyltransferase: bcf_19130.
Step 3: From the substrate of step 1: Acetyl-CoA <=> Acetyl-[acyl-carrier protein]. Reaction R01624. No gene is listed for this step.
Step 4: Acetyl-[acyl-carrier protein] + Malonyl-[acyl-carrier protein] <=> Acetoacetyl-[acp]. Reaction R04355 (bcf_05905), as in step 1 of module M00083.
- Alternative to steps 3-4: Acetyl-CoA + Malonyl-[acyl-carrier protein] <=> Acetoacetyl-[acp]. Acetyl-CoA + Malonyl-[acyl-carrier protein] <=> Acetoacetyl-[acp] + CoA + CO2 (R10707, EC 2.3.1.180). Catalysed by 3-oxoacyl-[acyl-carrier-protein] synthase III: bcf_05900, bcf_08950, bcf_09510, bcf_15790.

[Adenine ribonucleotide degradation, AMP => Urate (module M00958, partly present)]
Step 1: AMP <=> IMP. Reaction R00181. No gene is listed for this step.
Step 2: IMP <=> Inosine. IMP + H2O <=> Inosine + Orthophosphate (R01126, EC 3.1.3.5). Catalysed by 5'-nucleotidase: bcf_20400, bcf_24925; 5'-nucleotidase / UDP-sugar diphosphatase: bcf_15410.
Step 3: From the substrate of step 1: AMP <=> Adenosine. AMP + H2O <=> Adenosine + Orthophosphate (R00183, EC 3.1.3.5). Catalysed by 5'-nucleotidase: bcf_20400, bcf_24925; 5'-nucleotidase / UDP-sugar diphosphatase: bcf_15410.
Step 4: Adenosine <=> Inosine. Adenosine + H2O <=> Inosine + Ammonia (R01560, EC 3.5.4.4). Catalysed by purine-nucleoside/S-methyl-5'-thioadenosine phosphorylase / adenosine deaminase: bcf_19380.
Step 5: Inosine <=> Hypoxanthine. Inosine + Orthophosphate <=> Hypoxanthine + alpha-D-Ribose 1-phosphate (R01863, EC 2.4.2.1). Catalysed by purine-nucleoside phosphorylase: bcf_20330; purine-nucleoside phosphorylase: bcf_07405; purine-nucleoside/S-methyl-5'-thioadenosine phosphorylase / adenosine deaminase: bcf_19380.
Step 6: Hypoxanthine <=> Xanthine. Reaction R01768 or R01769. No gene is listed for this step.
